Path2Models BMID000000141919: Streptomycin biosynthesis
Organism: Ralstonia pickettii (strain 12J)
8 reactions and 15 genes.
The model assigns no subsystems; reactions are grouped by the KEGG pathway of their KEGG reaction, so a group may be only a fragment of its pathway. Arrows are two-way because the pipeline did not curate directions.

reaction | equation | compartment | EC | gene rule | PMID
MNXR2720_i: ATP:D-glucose 6-phosphotransferase | H(+) + beta-D-glucose 6-phosphate(2-) + ADP ⇌ ATP + D-glucopyranose | intracellular | 2.7.1.1, 2.7.1.2 | Rpic_4865 | -
MNXR19172_i: dTDP-6-deoxy-L-talose:NADP+ 4-oxidoreductase | H(+) + dTDP-4-dehydro-6-deoxy-L-mannose(2-) + NADPH ⇌ NADP(+) + dTDP-6-deoxy-beta-L-mannose | intracellular | 1.1.1.133, 1.1.1.134 | Rpic_0637 or MetaCyc_GH94_638_MONOMER | -
MNXR20325_i: dTDP-4-dehydro-6-deoxy-D-glucose 3,5-epimerase | dTDP-4-dehydro-6-deoxy-L-mannose(2-) ⇌ dTDP-4-dehydro-6-deoxy-alpha-D-glucose | intracellular | 5.1.3.13 | Rpic_0638 or Rpic_4736 or MetaCyc_GH94_639_MONOMER or MetaCyc_GH94_4799_MONOMER | -
MNXR5009_i: dTDPglucose 4,6-hydro-lyase | H2O + dTDP-4-dehydro-6-deoxy-alpha-D-glucose ⇌ dTDP-alpha-D-glucose | intracellular | 4.2.1.46 | Rpic_0640 or Rpic_4888 or MetaCyc_GH94_641_MONOMER | -
MNXR31449_i: dTTP:alpha-D-glucose-1-phosphate thymidylyltransferase | H(+) + diphosphate(3-) + dTDP-alpha-D-glucose ⇌ H(+) + dTTP(3-) + alpha-D-glucose 1-phosphate(2-) | intracellular | 2.7.7.24, 2.7.7.33 | Rpic_0639 or MetaCyc_GH94_640_MONOMER | -
MNXR53829_i: alpha-D-Glucose 1-phosphate 1,6-phosphomutase | beta-D-glucose 6-phosphate(2-) ⇌ alpha-D-glucose 1-phosphate(2-) | intracellular | 5.4.2.2, 5.4.2.5 | Rpic_0641 | -
MNXR60386_i: 1D-myo-inositol-3-phosphate lyase (isomerizing) | beta-D-glucose 6-phosphate(2-) ⇌ 1D-myo-inositol 3-phosphate(2-) | intracellular | 5.5.1.4 | - | -
MNXR3546_i: 1D-myo-Inositol 3-phosphate phosphohydrolase | H2O + 1D-myo-inositol 3-phosphate(2-) ⇌ myo-inositol + phosphate | intracellular | 3.1.3.25 | Rpic_1001 or MetaCyc_GH94_1013_MONOMER | -

Genes: Rpic_4865, Rpic_1001, MetaCyc_GH94_1013_MONOMER, Rpic_0637, MetaCyc_GH94_638_MONOMER, Rpic_0638, Rpic_4736, MetaCyc_GH94_639_MONOMER, MetaCyc_GH94_4799_MONOMER, Rpic_0640, Rpic_4888, MetaCyc_GH94_641_MONOMER, Rpic_0639, MetaCyc_GH94_640_MONOMER, Rpic_0641